One subsystem of AGORA2 Streptococcus agalactiae LMG 15081, a genome-scale metabolic model of Streptococcus agalactiae LMG 15081, version 2.01: 4 reactions and 1 gene.

- CMP-N-acetyl-beta-neuraminate(2-) + ganglioside GM1 ⇌ CMP + GD1b + H+ in the cytosol. GD1b synthase, encoded by SAG0081_RS120130.
- N-Acetyl-D-galactosaminyl-1,4-beta-N-acetylneuraminyl-2,3-alpha-D- galactosyl-1,4-beta-D-glucosylceramide + CMP-N-acetyl-beta-neuraminate(2-) ⇌ CMP + GD2 + H+ in the cytosol. GD2 synthase, encoded by SAG0081_RS120130.
- CMP-N-acetyl-beta-neuraminate(2-) + GT1a ⇌ CMP + GQ1 + H+ in the cytosol. GQ1 synthase, encoded by SAG0081_RS120130.
- CMP-N-acetyl-beta-neuraminate(2-) + N-acetylneuraminosyl-D-galactosyl-N-acetyl-D-galactosaminyl-(N-acetylneuraminosyl)-D-galactosyl-D-glucosylceramide dianion ⇌ CMP + GT1b + H+ in the cytosol. GT1b synthase, encoded by SAG0081_RS120130.

Subsystem: O-glycan degradation